One subsystem of AGORA2 Staphylococcus aureus M0424, a genome-scale metabolic model of Staphylococcus aureus M0424, version 2.01: 5 reactions and 5 genes.

reaction | equation | compartment | EC | gene rule | PMID
Hydroxymethylglutaryl CoA synthase | CoA + H+ + Hydroxymethylglutaryl-CoA <-> Acetoacetyl-CoA + Acetyl-CoA + H2O | cytosol | 2.3.3.10 | UI9_RS05365 | -
Mevalonate Kinase (ATP) Cytosol | ATP + (R)-mevalonate -> (R)-5-phosphonatomevalonate(3-) + ADP + H+ | cytosol | - | UI9_RS09410 | -
Phosphomevalonate Kinase, Cytosol | (R)-5-phosphonatomevalonate(3-) + ATP -> (R)-5-Diphosphomevalonate + ADP | cytosol | - | UI9_RS09420 | -
Diphosphomevalonate Decarboxylase, Cytosol | (R)-5-Diphosphomevalonate + ATP -> ADP + CO2 + Isopentenyl diphosphate + phosphate | cytosol | - | UI9_RS09415 | -
Isopentenyl-Diphosphate D-Isomerase | Isopentenyl diphosphate <-> Dimethylallyl diphosphate | cytosol | 5.3.3.2 | UI9_RS04235 | -

Subsystem: Squalene and cholesterol synthesis